Glycerolipid metabolism in Listeria monocytogenes serotype 1/2a str. 10-0933
Subsystem of 1196169.3 (emmamglass/PATHGENN), a genome-scale metabolic model of Listeria monocytogenes serotype 1/2a str. 10-0933. It holds 8 reactions and 18 genes.
The model file names no subsystems; reactions are grouped by the subsystem or pathway that their identifiers have in BiGG, VMH, KEGG or MetaCyc, so a group may be only a fragment of its pathway.
Identifiers like orn:DV701_17895 are KEGG genes, often of other species, which seem to stand in for this genome's matching genes.

1. Phosphatidylglycerol:Membrane-Derived-Oligosaccharide-D-Glucose Glycerophosphotransferase (rxn06850_c), EC 2.7.8.20
   Diglucosyl-diacylglycerol + Phosphatidylglycerol ⇌ Glycerophosphoglycoglycerolipid + 1,2-Diacyl-sn-glycerol  (cytosol)
   Genes: orn:DV701_17895 or coh:EAV92_22245 or lmo:lmo0927

2. ATP:1,2-diacylglycerol 3-phosphotransferase (rxn06139_c), EC 2.7.1.107
   1,2-Diacyl-sn-glycerol + ATP ⇌ 1,2-diacyl-sn-glycerol 3-phosphate + ADP + H+  (cytosol)
   Genes: lmo:lmo1753 or bcy:Bcer98_0300 or apr:Apre_0330 or bmur:ABE28_001040

3. UDPglucose:1,2-diacylglycerol 3-D-glucosyltransferase (rxn06219_c), EC 2.4.1.157, 2.4.1.336
   UDP-glucose + 1,2-Diacyl-sn-glycerol ⇌ Glcbeta1->3acyl2Gro + UDP  (cytosol)
   Genes: gob:Gobs_4704

4. Diacylglycerol Acylhydrolase (rxn15536_c), EC 3.1.1.3, 3.1.1.79
   H2O + 1,2-Diacyl-sn-glycerol ⇌ Carboxylic acid + H+ + Glyceride  (cytosol)
   Genes: rhs:A3Q41_00942

5. Monoacylglycerol Acylhydrolase (rxn15667_c), EC 3.1.1.23, 3.1.1.79
   Glyceride + H2O ⇌ Carboxylic acid + H+ + Glycerol  (cytosol)
   Genes: rhs:A3Q41_01757 or spik:EXU85_12640 or thb:N186_08475 or ttz:FHG85_12130 or nwa:Nwat_1245

6. Glycerol:Nad+ 2-Oxidoreductase (rxn00762_c), EC 1.1.1.6
   NAD + Glycerol ⇌ NADH + H+ + Glycerone  (cytosol)
   Genes: lmo:lmo0344 or tfr:BR63_18785

7. ATP:glycerol 3-phosphotransferase (rxn00615_c), EC 2.7.1.30
   ATP + Glycerol ⇌ ADP + H+ + Glycerol-3-phosphate  (cytosol)
   Genes: lms:LMLG_2355 or lmo:lmo1538

8. Triacylglycerol acylhydrolase (rxn15315_c), EC 3.1.1.3
   Triglyceride + H2O ⇌ 1,2-Diacyl-sn-glycerol + Fatty acid + H+  (cytosol)
   Genes: rhs:A3Q41_00942

Genes: lmo:lmo0344, tfr:BR63_18785, rhs:A3Q41_01757, spik:EXU85_12640, thb:N186_08475, ttz:FHG85_12130, nwa:Nwat_1245, lmo:lmo1753, bcy:Bcer98_0300, apr:Apre_0330, bmur:ABE28_001040, lms:LMLG_2355, lmo:lmo1538, orn:DV701_17895, coh:EAV92_22245, lmo:lmo0927, gob:Gobs_4704, rhs:A3Q41_00942